One subsystem of AGORA2 Helicobacter pylori 8A3, a genome-scale metabolic model of Helicobacter pylori 8A3, version 2.01: 4 reactions and 3 genes.
Reactions are grouped by the subsystem they have in other AGORA2 strains.

1. Propanoate:CoA ligase (AMP-forming) irreversible
   ATP + H+ + Propionate -> Propinol adenylate + Diphosphate  (cytoplasm)
   Genes: HP8A3_RS07535 or WP_001175443.1

2. Propinol Adenylate:Coa Ligase (AMP-Forming) Ec:6.2.1.17 Ec:6.2.1.1
   Propinol adenylate + CoA <-> AMP + H+ + Propanoyl-CoA  (cytoplasm)
   Genes: HP8A3_RS07535 or WP_001175443.1

3. Isocitrate:NADP+ Oxidoreductase (Decarboxylating) Ec:1.1.1.42
   Isocitrate + NADP+ <-> oxalatosuccinate(3-) + H+ + NADPH  (cytoplasm)
   Genes: HP8A3_RS00740

4. Oxalosuccinate:NADP+ Oxidoreductase (Decarboxylating) Ec:1.1.1.42
   oxalatosuccinate(3-) + H+ -> 2-Oxoglutarate + CO2  (cytoplasm)
   Genes: HP8A3_RS00740

Subsystem: Unassigned